Fatty acid oxidation in Salmonella enterica subsp enterica serovar Enteritidis str 648901 6 18
Subsystem of AGORA2 Salmonella enterica subsp enterica serovar Enteritidis str 648901 6 18, a genome-scale metabolic model of Salmonella enterica subsp enterica serovar Enteritidis str 648901 6 18, version 2.01. It holds 21 reactions and 21 genes.

1. acetyl-CoA C-acyltransferase (butanoyl-CoA) (r) (ACACT2r), EC 2.3.1.16
   Acetyl-CoA + Butanoyl-CoA <=> 3-Oxohexanoyl-CoA + CoA  (cytosol)
   Genes: (SEEE1616_RS44055 or WP_000438783.1 or SEEE1616_RS33935 or WP_001248128.1) or (WP_000665980.1 or SEEE1616_RS33935 or SEEE1616_RS36865 or SEEE1616_RS44055)
   MetaNetX MNXR343

2. acetyl-CoA C-acyltransferase (hexanoyl-CoA) (r) (ACACT3r), EC 2.3.1.16
   Acetyl-CoA + Hexanoyl-CoA (n-C6:0CoA) <=> 3-Oxooctanoyl-CoA + CoA  (cytosol)
   Genes: SEEE1616_RS44055 or WP_000438783.1 or WP_001248128.1 or SEEE1616_RS33935
   MetaNetX MNXR344

3. acetyl-CoA C-acyltransferase (octanoyl-CoA) (r) (ACACT4r), EC 2.3.1.16
   Acetyl-CoA + Octanoyl-CoA (n-C8:0CoA) <=> 3-Oxodecanoyl-CoA + CoA  (cytosol)
   Genes: WP_000438783.1 or SEEE1616_RS44055 or WP_001248128.1 or SEEE1616_RS33935
   MetaNetX MNXR345

4. acetyl-CoA C-acyltransferase (decanoyl-CoA) (r) (ACACT5r), EC 2.3.1.16
   Acetyl-CoA + Decanoyl-CoA (n-C10:0CoA) <=> 3-Oxododecanoyl-CoA + CoA  (cytosol)
   Genes: SEEE1616_RS44055 or WP_000438783.1 or WP_001248128.1 or SEEE1616_RS33935
   MetaNetX MNXR346

5. acetyl-CoA C-acyltransferase (dodecanoyl-CoA) (r) (ACACT6r), EC 2.3.1.16
   Acetyl-CoA + Dodecanoyl-CoA (n-C12:0CoA) <=> 3-Oxotetradecanoyl-CoA + CoA  (cytosol)
   Genes: SEEE1616_RS44055 or WP_000438783.1 or WP_001248128.1 or SEEE1616_RS33935
   MetaNetX MNXR347

6. acetyl-CoA C-acyltransferase (tetradecanoyl-CoA) (r) (ACACT7r), EC 2.3.1.16
   Acetyl-CoA + Tetradecanoyl-CoA (n-C14:0CoA) <=> 3-oxopalmitoyl-CoA(4-) + CoA  (cytosol)
   Genes: SEEE1616_RS44055 or WP_000438783.1 or SEEE1616_RS33935 or WP_001248128.1
   MetaNetX MNXR348

7. O-Acylcarnitine acylhydrolase (ACAH)
   H2O + O-Acylcarnitine <=> R total + L-Carnitine + H+  (cytosol)
   Genes: SEEE1616_RS28410 or WP_000815468.1

8. crotonobetainyl-CoA: carnitine CoA transferase (CRNCBCT), EC 2.8.3.21
   L-Carnitine + crotonobetainyl-CoA <=> L-Carnitinyl-CoA + crotonobetaine  (cytosol)
   Genes: SEEE1616_RS40480
   MetaNetX MNXR94174

9. Butyrobetainyl-CoA conversion to crotonobetainyl-CoA (BBTCOAOX)
   gamma-butyrobetainyl-CoA + NAD+ <=> crotonobetainyl-CoA + H+ + NADH  (cytosol)

10. Acylcoa Hydrolase, Cis, Cis-11, 14-Eicosadienoyl Coenzyme A (CE4843HYDc)
   cis,cis-11,14-eicosadienoyl-CoA + H2O => CoA + Cis,Cis-11,14-Eicosadienoic Acid + H+  (cytosol)
   Genes: SEEE1616_RS37945 or WP_000425484.1

11. (13Z,16Z)-Docosadi-13,16-enoyl-CoA hydrolase (DCOAH)
   (13Z,16Z)-Docosadi-13,16-enoyl-CoA + H2O <=> CoA + 13,16-Docosadienoic acid + 2 H+  (cytosol)
   Genes: WP_000425484.1 or SEEE1616_RS37945

12. fatty-acyl-ACP hydrolase (FA80ACPHi), EC 3.1.2.21
   H2O + Octanoyl-ACP (n-C8:0ACP) => acyl carrier protein + H+ + octanoate (n-C8:0)  (cytosol)
   Genes: WP_000425484.1 or SEEE1616_RS37945
   MetaNetX MNXR82687

13. Acetyl Coenzyme A Acp Transacylase (ACOATA), EC 2.3.1.38
   acyl carrier protein + Acetyl-CoA <=> Acetyl-ACP + CoA  (cytosol)
   Genes: SEEE1616_RS26050 and SEEE1616_RS26070
   MetaNetX MNXR35617

14. fatty-acyl-ACP hydrolase (FAACPH)
   Decanoyl-ACP (n-C10:0ACP) + H2O <=> acyl carrier protein + caprate + H+  (cytosol)
   Genes: WP_000425484.1 or SEEE1616_RS37945

15. Malonyl Coenzyme A-Acp Transacylase (MCOATA), EC 2.3.1.85
   acyl carrier protein + Malonyl-CoA <=> CoA + Malonyl-[acyl-carrier protein]  (cytosol)
   Genes: WP_000191342.1 or SEEE1616_RS26065
   MetaNetX MNXR35619

16. (3S)-3-Hydroxyacyl-CoA:NAD+ oxidoreductase (HACLCOAOR)
   (S)-3-Hydroxyacyl-CoA + NAD+ <=> 3-Oxoacyl-CoA + H+ + NADH  (cytosol)
   Genes: SEEE1616_RS44060 or SEEE1616_RS33930

17. Palmitoyl Coenzyme A Hydrolase (HMR_0366), EC 3.1.2.2
   clupanodonyl CoA + H2O => clupanodonic acid + CoA + H+  (cytosol)
   Genes: SEEE1616_RS37945 or WP_000425484.1

18. Palmitoyl Coenzyme A Hydrolase (HMR_0382), EC 3.1.2.2
   11Z,14Z,17Z-Eicosatrienoyl Coenzyme A + H2O => 11,14,17-Eicosatrienoic acid + CoA + H+  (cytosol)
   Genes: SEEE1616_RS37945 or WP_000425484.1

19. Palmitoyl Coenzyme A Hydrolase (HMR_0414), EC 3.1.2.2
   adrenyl coenzyme A + H2O => adrenic acid + CoA + H+  (cytosol)
   Genes: SEEE1616_RS37945 or WP_000425484.1

20. Palmitoyl-CoA:retinol O-acyltransferase (PCOAAT)
   O2 + Palmitoyl-CoA (n-C16:0CoA) + All-trans-Retinol => Retinyl Palmitate + CoA + H2O  (cytosol)
   Genes: WP_000086692.1 or WP_000582935.1 or SEEE1616_RS44315

21. (5-Glutamyl)-Peptide:Amino-Acid 5-Glutamyltransferase Arachidonic Acid Metabolism (r0641), EC 3.4.19.14
   H2O + leukotriene C4(2-) <=> L-glutamate + Leukotriene D4  (cytosol)
   Genes: WP_001113059.1
   MetaNetX MNXR100134